Organism: Saccharomyces cerevisiae
Category: Metabolite Pathway / Metabolic

Description:
The biosynthesis of cardiolipin (CL) begins in the endoplasmic reticulum. Glycerone phosphate interacts with an NADPH resulting in the release of NADP and glycerol 3-phosphate. Glycerol 3-phosphate reacts with glycerol-3-phosphate O-acyltransferase resulting in the release of 1-acyl-sn-glycerol 3-phosphate (lysophosphatidic acid or LysoPA). The resulting compound reacts with an acyl-CoA via lysophosphatidate acyltransferase, resulting in the release of a phosphatidic acid (PA or 1,2-diacyl-sn-glycerol 3-phosphate). Phosphatidic acid is transported to the mitochondrial outer membrane. Once in, it gets transported into the mitochondrial inner membrane. The phosphatidic acid reacts with cytidine triphosphate through a phosphatidate cytidyltransferase resulting in the release of a CDP-diacylglycerol (CDP-DG). The resulting compound reacts with a glycerol 3-phosphate through a CDP-diacylglycerol-glycerol-3-phosphate 3-phosphatidyltransferase resulting in the release of cytidine monophosphate and phosphatidylglycerophosphate (PGP). PGP reacts with phosphatidylglycerophosphatase GEP4 resulting in the release of phosphatidylglycerol (PG). PG reacts with a CDP-DG through a cardiolipin synthase resulting in the release of CL and cytidine monophosphate. Cardiolipin remodelling begins with the removal of an acyl chain to form 1-monolysocardiolipin (1-MLCL) via the lipase Cld1p. This is followed by the enzyme Taz1p transferring an acyl chain from a phospholipid (e.g. phosphatidylcholine) to reform cardiolipin.

Reactions:
1. Hydrogen Ion + Glycerone phosphate + NADPH => NADP + Glycerol 3-phosphate
2. (2E)-Hexadecenoyl-CoA + Glycerol 3-phosphate => Coenzyme A + 1-palmitoylglycerol 3-phosphate; catalysed by Glycerol-3-phosphate O-acyltransferase (GPT2, SCT1)
3. Palmityl-CoA + 1-palmitoylglycerol 3-phosphate => Coenzyme A + PA(14:0/14:0); catalysed by oleoyl-CoA: lysophosphatidate acyltransferase (LOA1, ALE1, TGL4, SLC1, TGL5)
4. Transport: PA(14:0/14:0) [Mitochondrial Outer Membrane] => PA(14:0/14:0) [Inner Membrane]; transporter: Ups1/Mdm35p heterodimer (UPS1, MDM35)
5. Transport: PA(14:0/14:0) [Endoplasmic Reticulum] => PA(14:0/14:0) [Mitochondrial Outer Membrane]; transporter: ERMES COMPLEX (MMM1, MDM12, MDM10, MDM34)
6. PA(14:0/14:0) + Cytidine triphosphate + Hydrogen Ion => CDP-DG(14:0/14:0) + Pyrophosphate; catalysed by Phosphatidate cytidylyltransferase (CDS1, TAM41); EC 2.7.7.41
7. CDP-DG(14:0/14:0) + Glycerol 3-phosphate => Cytidine monophosphate + Hydrogen Ion + PGP(14:0/14:0); catalysed by CDP-diacylglycerol--glycerol-3-phosphate 3-phosphatidyltransferase (PGS1); EC 2.7.8.5
8. Water + PGP(14:0/14:0) => PG(14:0/14:0) + Phosphate; catalysed by Phosphatidylglycerophosphatase GEP4, mitochondrial (GEP4); EC 3.1.3.27
9. PG(14:0/14:0) + CDP-DG(16:0/16:0) => Cytidine monophosphate + CL(14:0/14:0/18:0/22:1(11Z)) + Hydrogen Ion; catalysed by Cardiolipin synthase (CMP-forming) (CRD1); EC 2.7.8.41
10. CL(14:0/14:0/18:0/22:1(11Z)) => CL(14:0/14:0/18:0/22:1(11Z)) (the change is not specified)
11. CL(14:0/14:0/18:0/22:1(11Z)) => 1-MLCL(0:0/14:0/14:0/18:0); catalysed by lipase Cldp1 (CENPK1137D_3078)
12. 1-MLCL(0:0/14:0/14:0/18:0) => 2-MLCL(14:0/14:0/18:0/0:0)
13. 2-MLCL(14:0/14:0/18:0/0:0) => 2-MLCL(14:0/14:0/18:0/0:0) (the change is not specified)
14. 2-MLCL(14:0/14:0/18:0/0:0) => CL(14:0/14:0/18:0/22:1(11Z)); catalysed by transacylase Taz1p (CENPK1137D_1833)

Proteins:
Glycerol-3-phosphate O-acyltransferase 2 (GPT2, P36148); Glycerol-3-phosphate O-acyltransferase 1 (SCT1, P32784); acyl-CoA:lyso-phospholipid acyltransferase (ALE1, Q08548); Probable 1-acyl-sn-glycerol-3-phosphate acyltransferase (SLC1, P33333); Lipase 4 (TGL4, P36165); Lysophosphatidic acid:oleoyl-CoA acyltransferase 1 (LOA1, Q06508); Lipase 5 (TGL5, Q12043); CDP-diacylglycerol--glycerol-3-phosphate 3-phosphatidyltransferase (PGS1, P25578); Phosphatidate cytidylyltransferase, mitochondrial (TAM41, P53230); Phosphatidylglycerophosphatase GEP4, mitochondrial (GEP4, P38812); Protein UPS1, mitochondrial (UPS1, Q05776); Mitochondrial distribution and morphology protein 34 (MDM34, P53083); Phosphatidate cytidylyltransferase (CDS1, P38221); Mitochondrial distribution and morphology protein 35 (MDM35, O60200); Maintenance of mitochondrial morphology protein 1 (MMM1, P41800); Mitochondrial distribution and morphology protein 10 (MDM10, P18409); Mitochondrial distribution and morphology protein 12 (MDM12, Q92328); Cardiolipin synthase (CMP-forming) (CRD1, Q07560); lipase Cldp1 (CENPK1137D_3078, N1P9W4); transacylase Taz1p (CENPK1137D_1833, N1NWI7)

Metabolites:
(2E)-Hexadecenoyl-CoA; 1-MLCL(0:0/14:0/14:0/18:0); 1-palmitoylglycerol 3-phosphate; 2-MLCL(14:0/14:0/18:0/0:0); CDP-DG(14:0/14:0); CDP-DG(16:0/16:0); CL(14:0/14:0/18:0/22:1(11Z)); Coenzyme A; Cytidine monophosphate; Cytidine triphosphate; Glycerol 3-phosphate; Glycerone phosphate; Hydrogen Ion; NADP; NADPH; PA(14:0/14:0); PG(14:0/14:0); PGP(14:0/14:0); Palmityl-CoA; Phosphate; Pyrophosphate; Water

References:
PMID 8196651, PMID 7961476, PMID 15210723, PMID 7476212, PMID 8789261, PMID 9169874, PMID 11544256, PMID 8196765, PMID 24374639, PMID 7608137, PMID 1332308, PMID 8972579, PMID 8203164

Pathway: Cardiolipin Biosynthesis CL(14:0/14:0/18:0/22:1(11Z)) (SMP0007358, PW008216)